Organism: Bos taurus
Category: Metabolic

## Description
A triglyceride (TG, triacylglycerol, TAG, or triacylglyceride) is an ester derived from glycerol and three fatty acids. Triglycerides are the main constituents of body fat in humans and other animals, as well as vegetable fat. They are also present in the blood to enable the bidirectional transference of adipose fat and blood glucose from the liver, and are a major component of human skin oils (Wikipedia). De novo biosynthesis of triglycerides is also known as the phosphatidic acid pathway, and it is mainly associated with the liver and adipose tissue. All membrane-localized enzymes are coloured dark green in the image. First, dihydroxyacetone phosphate (or glycerone phosphate) from glycolysis is used by the cytosolic enzyme glycerol-3-phosphate dehydrogenase [NAD(+)] to synthesize sn-glycerol 3-phosphate. Second, the mitochondrial outer membrane enzyme glycerol-3-phosphate acyltransferase esterifies an acyl-group to the sn-1 position of sn-glycerol 3-phosphate to form 1-acyl-sn-glycerol 3-phosphate (lysophosphatidic acid or LPA). The next three steps are localized to the endoplasmic reticulum membrane. The enzyme 1-acyl-sn-glycerol-3-phosphate acyltransferase converts LPA into phosphatidic acid (1,2-diacyl-sn-glycerol 3-phosphate) by esterifying an acyl-group to the sn-2 position of the glycerol backbone. Next, magnesium-dependent phosphatidate phosphatase catalyzes the conversion of phosphatidic acid into diacylglycerol. Last, the enzyme diacylglycerol O-acyltransferase synthesizes triacylglycerol from diacylglycerol and a fatty acyl-CoA.

## Proteins
Glycerol-3-phosphate dehydrogenase [NAD(+)], cytoplasmic (GPD1, Q5EA88); Dihydroxyacetone phosphate acyltransferase (GNPAT, A4IF87); Lipin 1 (LPIN1, E1BPE8); Diacylglycerol O-acyltransferase 1 (DGAT1, Q8MK44); 1-acyl-sn-glycerol-3-phosphate acyltransferase alpha (AGPAT1, Q95JH2)

## Metabolites
Coenzyme A; DG(14:1(9Z)/18:4(6Z,9Z,12Z,15Z)/0:0); Dihydroxyacetone phosphate; Glycerol 3-phosphate; Hydrogen Ion; LPA(14:1(9Z)/0:0); Myristoleoyl-CoA; NAD; NADH; Nervonoyl-CoA; PA(14:1(9Z)/18:4(6Z,9Z,12Z,15Z)); Phosphate; Stearidonoyl-CoA; TG(14:1(9Z)/18:4(6Z,9Z,12Z,15Z)/24:1(15Z)); Water

## Reactions
1. NADH + Dihydroxyacetone phosphate + Hydrogen Ion => NAD + Glycerol 3-phosphate; catalyst: Glycerol-3-phosphate dehydrogenase [NAD(+)], cytoplasmic (GPD1)
2. Myristoleoyl-CoA + Glycerol 3-phosphate => Coenzyme A + LPA(14:1(9Z)/0:0); catalyst: Dihydroxyacetone phosphate acyltransferase (GNPAT)
3. Transport: LPA(14:1(9Z)/0:0) [Mitochondrial Outer Membrane] => LPA(14:1(9Z)/0:0) [Endoplasmic Reticulum Membrane]
4. LPA(14:1(9Z)/0:0) + Stearidonoyl-CoA => Coenzyme A + PA(14:1(9Z)/18:4(6Z,9Z,12Z,15Z)); catalyst: 1-acyl-sn-glycerol-3-phosphate acyltransferase alpha (AGPAT1)
5. Water + PA(14:1(9Z)/18:4(6Z,9Z,12Z,15Z)) => DG(14:1(9Z)/18:4(6Z,9Z,12Z,15Z)/0:0) + Phosphate; catalyst: Lipin 1 (LPIN1)
6. Nervonoyl-CoA + DG(14:1(9Z)/18:4(6Z,9Z,12Z,15Z)/0:0) => Coenzyme A + TG(14:1(9Z)/18:4(6Z,9Z,12Z,15Z)/24:1(15Z)); catalyst: Diacylglycerol O-acyltransferase 1 (DGAT1)

## Linked pathways
Glycolysis via Dihydroxyacetone phosphate

Pathway: De Novo Triacylglycerol Biosynthesis TG(14:1(9Z)/18:4(6Z,9Z,12Z,15Z)/24:1(15Z)) (SMP0073339, PW074355)